# Carbon metabolism - Gemmatimonas aurantiaca
KEGG pathway gau01200
Organism: Gemmatimonas aurantiaca (Prokaryotes > Bacteria > Gemmatimonadota > Gemmatimonas)
Projected from a reference pathway through KEGG orthologs, so not all of it need apply to this organism.
Class: Pathway map

[Glycolysis (Embden-Meyerhof pathway), glucose => pyruvate (module M00001, complete in this genome)]
1. alpha-D-Glucose => alpha-D-Glucose 6-phosphate. ATP + alpha-D-Glucose <=> ADP + alpha-D-Glucose 6-phosphate (R01786, EC 2.7.1.2). Catalysed by glucokinase: glk (GAU_2154).
2. alpha-D-Glucose 6-phosphate <=> D-Fructose 6-phosphate (R13199, EC 5.3.1.9). Catalysed by glucose-6-phosphate isomerase: pgi (GAU_1106).
3. D-Fructose 6-phosphate => D-Fructose 1,6-bisphosphate. ATP + D-Fructose 6-phosphate <=> ADP + D-Fructose 1,6-bisphosphate (R00756, EC 2.7.1.11). Catalysed by ATP-dependent phosphofructokinase / diphosphate-dependent phosphofructokinase: GAU_2768.
4. D-Fructose 1,6-bisphosphate <=> Glycerone phosphate + D-Glyceraldehyde 3-phosphate (R01068, EC 4.1.2.13). Catalysed by fructose-bisphosphate aldolase, class II: GAU_1107.
5. Glycerone phosphate <=> D-Glyceraldehyde 3-phosphate. D-Glyceraldehyde 3-phosphate <=> Glycerone phosphate (R01015, EC 5.3.1.1). Catalysed by triosephosphate isomerase (TIM): tpiA (GAU_1677).
6. D-Glyceraldehyde 3-phosphate <=> 3-Phospho-D-glyceroyl phosphate. D-Glyceraldehyde 3-phosphate + Orthophosphate + NAD+ <=> 3-Phospho-D-glyceroyl phosphate + NADH + H+ (R01061, EC 1.2.1.12). Catalysed by glyceraldehyde 3-phosphate dehydrogenase (phosphorylating): gapA (GAU_1679).
7. 3-Phospho-D-glyceroyl phosphate <=> 3-Phospho-D-glycerate. ATP + 3-Phospho-D-glycerate <=> ADP + 3-Phospho-D-glyceroyl phosphate (R01512, EC 2.7.2.3). Catalysed by phosphoglycerate kinase: pgk (GAU_1678).
8. 3-Phospho-D-glycerate <=> 2-Phospho-D-glycerate. 2-Phospho-D-glycerate <=> 3-Phospho-D-glycerate (R01518, EC 5.4.2.12). Catalysed by 2,3-bisphosphoglycerate-independent phosphoglycerate mutase: gpm (GAU_2458).
9. 2-Phospho-D-glycerate <=> Phosphoenolpyruvate. 2-Phospho-D-glycerate <=> Phosphoenolpyruvate + H2O (R00658, EC 4.2.1.11). Catalysed by enolase 1/2/3: eno (GAU_1301).
10. Phosphoenolpyruvate => Pyruvate. ATP + Pyruvate <=> ADP + Phosphoenolpyruvate (R00200, EC 2.7.1.40). Catalysed by pyruvate kinase: pykA (GAU_1104).

[Citrate cycle (TCA cycle, Krebs cycle) (module M00009, complete in this genome)]
1. Acetyl-CoA + Oxaloacetate <=> Citrate. Citrate + CoA <=> Acetyl-CoA + H2O + Oxaloacetate (R00351, EC 2.3.3.1). Catalysed by citrate synthase: gltA (GAU_0571).
2. Citrate => Isocitrate. Citrate <=> cis-Aconitate + H2O (R01325, EC 4.2.1.3). Catalysed by aconitate hydratase: citB (GAU_2620). Then: Isocitrate <=> cis-Aconitate + H2O (R01900, EC 4.2.1.3). Catalysed by aconitate hydratase: citB. Alternatively: Citrate <=> Isocitrate (R01324, EC 4.2.1.3). Catalysed by aconitate hydratase: citB.
3. Isocitrate => 2-Oxoglutarate. Isocitrate + NADP+ <=> Oxalosuccinate + NADPH + H+ (R01899, EC 1.1.1.42). Catalysed by isocitrate dehydrogenase: idh (GAU_2329). Then: Oxalosuccinate <=> 2-Oxoglutarate + CO2 (R00268, EC 1.1.1.42). Catalysed by isocitrate dehydrogenase: idh. Alternatively: Isocitrate + NADP+ <=> 2-Oxoglutarate + CO2 + NADPH + H+ (R00267, EC 1.1.1.42). Catalysed by isocitrate dehydrogenase: idh. Alternatively: Isocitrate + NAD+ <=> 2-Oxoglutarate + CO2 + NADH + H+ (R00709, EC 1.1.1.41). Catalysed by isocitrate dehydrogenase (NAD+): icd (GAU_2477).
4. 2-Oxoglutarate + Enzyme N6-(lipoyl)lysine => [Dihydrolipoyllysine-residue succinyltransferase] S-succinyldihydrolipoyllysine. 2-Oxoglutarate + Thiamin diphosphate <=> 3-Carboxy-1-hydroxypropyl-ThPP + CO2 (R00621, EC 1.2.4.2). Catalysed by 2-oxoglutarate dehydrogenase E1 component: sucA (GAU_0390). Then: 3-Carboxy-1-hydroxypropyl-ThPP + Enzyme N6-(lipoyl)lysine <=> [Dihydrolipoyllysine-residue succinyltransferase] S-succinyldihydrolipoyllysine + Thiamin diphosphate (R03316, EC 1.2.4.2). Catalysed by 2-oxoglutarate dehydrogenase E1 component: sucA. Alternatively: 2-Oxoglutarate + Enzyme N6-(lipoyl)lysine <=> [Dihydrolipoyllysine-residue succinyltransferase] S-succinyldihydrolipoyllysine + CO2 (R01700, EC 1.2.4.2). Catalysed by 2-oxoglutarate dehydrogenase E1 component: sucA.
5. [Dihydrolipoyllysine-residue succinyltransferase] S-succinyldihydrolipoyllysine => Succinyl-CoA + Enzyme N6-(dihydrolipoyl)lysine. Succinyl-CoA + Enzyme N6-(dihydrolipoyl)lysine <=> CoA + [Dihydrolipoyllysine-residue succinyltransferase] S-succinyldihydrolipoyllysine (R02570, EC 2.3.1.61). Catalysed by 2-oxoglutarate dehydrogenase E2 component (dihydrolipoamide succinyltransferase): sucB (GAU_0480).
6. Enzyme N6-(dihydrolipoyl)lysine => Enzyme N6-(lipoyl)lysine. Enzyme N6-(dihydrolipoyl)lysine + NAD+ <=> Enzyme N6-(lipoyl)lysine + NADH + H+ (R07618, EC 1.8.1.4). Catalysed by dihydrolipoyl dehydrogenase: lpd (GAU_0476), GAU_0745.
* Alternative to steps 4-5: 2-Oxoglutarate <=> Succinyl-CoA. 2 Reduced ferredoxin + Succinyl-CoA + CO2 + 2 H+ <=> 2 Oxidized ferredoxin + 2-Oxoglutarate + CoA (R01197, EC 1.2.7.11, 1.2.7.3). Catalysed by 2-oxoglutarate/2-oxoacid ferredoxin oxidoreductase subunit alpha: GAU_2381; 2-oxoglutarate/2-oxoacid ferredoxin oxidoreductase subunit beta: GAU_2382.
7. Succinyl-CoA <=> Succinate. ATP + Succinate + CoA <=> ADP + Orthophosphate + Succinyl-CoA (R00405, EC 6.2.1.5). Catalysed by succinyl-CoA synthetase alpha subunit: sucD (GAU_1645); succinyl-CoA synthetase beta subunit: sucC (GAU_1646).
8. Succinate <=> Fumarate. Quinone + Succinate <=> Hydroquinone + Fumarate (R02164, EC 1.3.5.1). Catalysed by succinate dehydrogenase flavoprotein subunit: sdhA (GAU_1668); succinate dehydrogenase iron-sulfur subunit: sdhB (GAU_1667); succinate dehydrogenase cytochrome b subunit: sdhC (GAU_1669).
9. Fumarate <=> (S)-Malate. (S)-Malate <=> Fumarate + H2O (R01082, EC 4.2.1.2). Catalysed by fumarate hydratase, class I: fum (GAU_3281); fumarate hydratase, class II: aspA (GAU_1984).
10. (S)-Malate <=> Oxaloacetate. (S)-Malate + NAD+ <=> Oxaloacetate + NADH + H+ (R00342, EC 1.1.1.37). Catalysed by malate dehydrogenase: mdh (GAU_1670).

[Pentose phosphate pathway, non-oxidative phase, fructose-6P => ribose-5P (module M00007, complete in this genome)]
1. D-Fructose 6-phosphate + D-Glyceraldehyde 3-phosphate <=> D-Erythrose 4-phosphate + D-Xylulose 5-phosphate (R01067, EC 2.2.1.1). Catalysed by transketolase: tkt (GAU_3806).
2. D-Erythrose 4-phosphate + D-Fructose 6-phosphate <=> Sedoheptulose 7-phosphate + D-Glyceraldehyde 3-phosphate. Sedoheptulose 7-phosphate + D-Glyceraldehyde 3-phosphate <=> D-Erythrose 4-phosphate + D-Fructose 6-phosphate (R08575, EC 2.2.1.2). Catalysed by transaldolase: tal (GAU_1103).
3. Sedoheptulose 7-phosphate + D-Glyceraldehyde 3-phosphate <=> D-Ribose 5-phosphate + D-Xylulose 5-phosphate (R01641, EC 2.2.1.1). Catalysed by transketolase: tkt.
4. D-Xylulose 5-phosphate <=> D-Ribulose 5-phosphate. D-Ribulose 5-phosphate <=> D-Xylulose 5-phosphate (R01529, EC 5.1.3.1). Catalysed by ribulose-phosphate 3-epimerase: rpe (GAU_0621).
5. D-Ribulose 5-phosphate <=> D-Ribose 5-phosphate. D-Ribose 5-phosphate <=> D-Ribulose 5-phosphate (R01056, EC 5.3.1.6). Catalysed by ribose 5-phosphate isomerase B: rpiB (GAU_1294).

[Glycine cleavage system (module M00621, complete in this genome)]
1. Glycine + Lipoylprotein <=> [Protein]-S8-aminomethyldihydrolipoyllysine + CO2 (R03425, EC 1.4.4.2). Catalysed by glycine cleavage system P protein (glycine dehydrogenase): gcvP (GAU_0763).
2. [Protein]-S8-aminomethyldihydrolipoyllysine + Tetrahydrofolate <=> Dihydrolipoylprotein + 5,10-Methylenetetrahydrofolate + Ammonia (R04125, EC 2.1.2.10). Catalysed by glycine cleavage system T protein (aminomethyltransferase): gcvT (GAU_2499).
3. Dihydrolipoylprotein => Lipoylprotein. Dihydrolipoylprotein + NAD+ <=> Lipoylprotein + NADH + H+ (R03815, EC 1.8.1.4). Catalysed by dihydrolipoyl dehydrogenase: lpd, GAU_0745.
4. From the substrate of step 2: Glycine + Tetrahydrofolate => Ammonia + 5,10-Methylenetetrahydrofolate. Glycine + Tetrahydrofolate + NAD+ <=> 5,10-Methylenetetrahydrofolate + Ammonia + CO2 + NADH + H+ (R01221, EC 1.4.1.27). Catalysed by glycine cleavage system P protein (glycine dehydrogenase): gcvP; dihydrolipoyl dehydrogenase: lpd, GAU_0745; glycine cleavage system T protein (aminomethyltransferase): gcvT; glycine cleavage system H protein: gcvH (GAU_0764).

[Cysteine biosynthesis, serine => cysteine (module M00021, complete in this genome)]
1. L-Serine => O-Acetyl-L-serine. L-Serine + Acetyl-CoA <=> O-Acetyl-L-serine + CoA (R00586, EC 2.3.1.30). Catalysed by serine O-acetyltransferase: cysE (GAU_0284).
2. O-Acetyl-L-serine + Hydrogen sulfide => L-Cysteine. O-Acetyl-L-serine + Hydrogen sulfide <=> L-Cysteine + Acetate (R00897, EC 2.5.1.47). Catalysed by cysteine synthase: cysK (GAU_0285).

[Phosphate acetyltransferase-acetate kinase pathway, acetyl-CoA => acetate (module M00579, complete in this genome)]
1. Acetyl-CoA <=> Acetyl phosphate. Acetyl-CoA + Orthophosphate <=> CoA + Acetyl phosphate (R00230, EC 2.3.1.8). Catalysed by phosphate acetyltransferase: pta (GAU_1886).
2. Acetyl phosphate <=> Acetate. ATP + Acetate <=> ADP + Acetyl phosphate (R00315, EC 2.7.2.1). Catalysed by acetate kinase: ackA (GAU_2221).

[Reductive pentose phosphate cycle (Calvin cycle) (module M00165, partly present)]
1. CO2 + D-Ribulose 1,5-bisphosphate => 3-Phospho-D-glycerate. Reaction R00024. No gene is listed for this step.
2. 3-Phospho-D-glycerate <=> 3-Phospho-D-glyceroyl phosphate. Reaction R01512 (pgk), as in step 7 of module M00001.
3. 3-Phospho-D-glyceroyl phosphate <=> D-Glyceraldehyde 3-phosphate. Reaction R01061 (gapA), as in step 6 of module M00001.
4. D-Glyceraldehyde 3-phosphate <=> Glycerone phosphate. Reaction R01015 (tpiA), as in step 5 of module M00001.
5. D-Glyceraldehyde 3-phosphate + Glycerone phosphate <=> D-Fructose 1,6-bisphosphate. Reaction R01068 (GAU_1107), as in step 4 of module M00001.
6. D-Fructose 1,6-bisphosphate => D-Fructose 6-phosphate. D-Fructose 1,6-bisphosphate + H2O <=> D-Fructose 6-phosphate + Orthophosphate (R00762, EC 3.1.3.11). Catalysed by fructose-1,6-bisphosphatase I: fbp (GAU_1456).
7. D-Fructose 6-phosphate + D-Glyceraldehyde 3-phosphate <=> D-Erythrose 4-phosphate + D-Xylulose 5-phosphate. Reaction R01067 (tkt), as in step 1 of module M00007.
8. D-Erythrose 4-phosphate + Glycerone phosphate => Sedoheptulose 1,7-bisphosphate. Sedoheptulose 1,7-bisphosphate <=> Glycerone phosphate + D-Erythrose 4-phosphate (R01829, EC 4.1.2.13). Catalysed by fructose-bisphosphate aldolase, class II: GAU_1107.
9. From the product of step 7: D-Erythrose 4-phosphate + D-Fructose 6-phosphate <=> Sedoheptulose 7-phosphate + D-Glyceraldehyde 3-phosphate. Reaction R08575 (tal), as in step 2 of module M00007.
10. From the product of step 8: Sedoheptulose 1,7-bisphosphate => Sedoheptulose 7-phosphate. Reaction R01845. No gene is listed for this step.
11. Sedoheptulose 7-phosphate + D-Glyceraldehyde 3-phosphate <=> D-Ribose 5-phosphate + D-Xylulose 5-phosphate. Reaction R01641 (tkt), as in step 3 of module M00007.
12. D-Ribose 5-phosphate <=> D-Ribulose 5-phosphate. Reaction R01056 (rpiB), as in step 5 of module M00007.
13. From the product of step 11: D-Xylulose 5-phosphate <=> D-Ribulose 5-phosphate. Reaction R01529 (rpe), as in step 4 of module M00007.
14. D-Ribulose 5-phosphate => D-Ribulose 1,5-bisphosphate. Reaction R01523. No gene is listed for this step.

[Reductive citrate cycle (Arnon-Buchanan cycle) (module M00173, partly present)]
1. Acetyl-CoA <=> Pyruvate. 2 Reduced ferredoxin + Acetyl-CoA + CO2 + 2 H+ <=> 2 Oxidized ferredoxin + Pyruvate + CoA (R01196, EC 1.2.7.11). Catalysed by 2-oxoglutarate/2-oxoacid ferredoxin oxidoreductase subunit alpha: GAU_2381; 2-oxoglutarate/2-oxoacid ferredoxin oxidoreductase subunit beta: GAU_2382.
2. Pyruvate => Phosphoenolpyruvate. Reaction R00199 or R00206. No gene is listed for this step.
3. Phosphoenolpyruvate => Oxaloacetate. Orthophosphate + Oxaloacetate <=> H2O + Phosphoenolpyruvate + CO2 (R00345, EC 4.1.1.31). Catalysed by phosphoenolpyruvate carboxylase: ppc (GAU_3748).
4. Oxaloacetate <=> (S)-Malate. Reaction R00342 (mdh), as in step 10 of module M00009.
5. (S)-Malate <=> Fumarate. Reaction R01082 (fum, aspA), as in step 9 of module M00009.
6. Fumarate <=> Succinate. Reaction R02164 (sdhA, sdhB, sdhC), as in step 8 of module M00009.
7. Succinate <=> Succinyl-CoA. Reaction R00405 (sucD, sucC), as in step 7 of module M00009.
8. Succinyl-CoA <=> 2-Oxoglutarate. Reaction R01197 (GAU_2381, GAU_2382), as in the alternative to steps 4-5 of module M00009.
9. 2-Oxoglutarate <=> Isocitrate. Reaction R00267 (idh), as in step 3 of module M00009.
10. Isocitrate => cis-Aconitate. Reaction R01900 (citB), as in step 2 of module M00009.
11. cis-Aconitate => Citrate. Reaction R01325 (citB), as in step 2 of module M00009.
12. Citrate => (3S)-Citryl-CoA. Reaction R01322. No gene is listed for this step.
13. (3S)-Citryl-CoA => Oxaloacetate + Acetyl-CoA. Reaction R00354. No gene is listed for this step.

[Formaldehyde assimilation, serine pathway (module M00346, partly present)]
1. Glycine => L-Serine. 5,10-Methylenetetrahydrofolate + Glycine + H2O <=> Tetrahydrofolate + L-Serine (R00945, EC 2.1.2.1). Catalysed by glycine hydroxymethyltransferase: glyA (GAU_1295).
2. L-Serine => Hydroxypyruvate. L-Serine + Glyoxylate <=> Hydroxypyruvate + Glycine (R00588, EC 2.6.1.45). Catalysed by alanine-glyoxylate transaminase / serine-glyoxylate transaminase / serine-pyruvate transaminase: sgaA (GAU_3795).
3. Hydroxypyruvate => D-Glycerate. Reaction R01388. No gene is listed for this step.
4. D-Glycerate => 2-Phospho-D-glycerate. D-Glycerate + ATP <=> 2-Phospho-D-glycerate + ADP (R08572, EC 2.7.1.165). Catalysed by glycerate 2-kinase: GAU_2625.
5. 2-Phospho-D-glycerate <=> Phosphoenolpyruvate. Reaction R00658 (eno), as in step 9 of module M00001.
6. Phosphoenolpyruvate => Oxaloacetate. Reaction R00345 (ppc), as in step 3 of module M00173.
7. Oxaloacetate <=> (S)-Malate. Reaction R00342 (mdh), as in step 10 of module M00009.
8. (S)-Malate => L-Malyl-CoA. Reaction R01256. No gene is listed for this step.
9. L-Malyl-CoA <=> Glyoxylate. Reaction R00473. No gene is listed for this step.
10. Glyoxylate => Glycine. Reaction R00588 (sgaA), as in step 2 of module M00346.

[Propanoyl-CoA metabolism, propanoyl-CoA => succinyl-CoA (module M00741, partly present)]
1. Propanoyl-CoA => (S)-Methylmalonyl-CoA. ATP + Propanoyl-CoA + HCO3- <=> ADP + Orthophosphate + (S)-Methylmalonyl-CoA (R01859, EC 6.4.1.3). Catalysed by propionyl-CoA carboxylase beta subunit: GAU_1783.
2. (S)-Methylmalonyl-CoA => (R)-Methylmalonyl-CoA. (R)-Methylmalonyl-CoA <=> (S)-Methylmalonyl-CoA (R02765, EC 5.1.99.1). Catalysed by methylmalonyl-CoA/ethylmalonyl-CoA epimerase: GAU_1249.
3. (R)-Methylmalonyl-CoA <=> Succinyl-CoA (R00833, EC 5.4.99.2). Catalysed by methylmalonyl-CoA mutase, N-terminal domain: GAU_1457; methylmalonyl-CoA mutase, C-terminal domain: GAU_1708.

[Serine biosynthesis, glycerate-3P => serine (module M00020, partly present)]
1. 3-Phospho-D-glycerate => 3-Phosphonooxypyruvate. 3-Phospho-D-glycerate + NAD+ <=> 3-Phosphonooxypyruvate + NADH + H+ (R01513, EC 1.1.1.95). Catalysed by D-3-phosphoglycerate dehydrogenase / 2-oxoglutarate reductase: serA (GAU_0195).
2. 3-Phosphonooxypyruvate => O-Phospho-L-serine. Reaction R04173. No gene is listed for this step.
3. O-Phospho-L-serine => L-Serine. O-Phospho-L-serine + H2O <=> L-Serine + Orthophosphate (R00582, EC 3.1.3.3). Catalysed by phosphoserine phosphatase: GAU_0193.

[Further reactions]
* Acetyl-CoA => Malonyl-CoA. ATP + Acetyl-CoA + HCO3- <=> ADP + Orthophosphate + Malonyl-CoA (R00742, EC 6.4.1.2). Catalysed by acetyl-CoA carboxylase, biotin carboxylase subunit: GAU_1782, accC (GAU_1923); acetyl-CoA carboxylase carboxyl transferase subunit alpha: accA (GAU_0736); acetyl-CoA carboxylase carboxyl transferase subunit beta: accD (GAU_1756); acetyl-CoA carboxylase biotin carboxyl carrier protein: accB (GAU_1925).
* 3-Hydroxypropionyl-CoA => Propenoyl-CoA. 3-Hydroxypropionyl-CoA <=> Propenoyl-CoA + H2O (R03045, EC 4.2.1.17). Catalysed by 3-hydroxyacyl-CoA dehydrogenase / enoyl-CoA hydratase / 3-hydroxybutyryl-CoA epimerase: fadJ (GAU_2856).
* Crotonoyl-CoA <=> (S)-3-Hydroxybutanoyl-CoA. (S)-3-Hydroxybutanoyl-CoA <=> Crotonoyl-CoA + H2O (R03026, EC 4.2.1.150, 4.2.1.17). Catalysed by short-chain-enoyl-CoA hydratase: GAU_0816; 3-hydroxyacyl-CoA dehydrogenase / enoyl-CoA hydratase / 3-hydroxybutyryl-CoA epimerase: fadJ.
* (S)-3-Hydroxybutanoyl-CoA <=> Acetoacetyl-CoA. (S)-3-Hydroxybutanoyl-CoA + NAD+ <=> Acetoacetyl-CoA + NADH + H+ (R01975, EC 1.1.1.35). Catalysed by 3-hydroxyacyl-CoA dehydrogenase / enoyl-CoA hydratase / 3-hydroxybutyryl-CoA epimerase: fadJ; 3-hydroxyacyl-CoA dehydrogenase: GAU_2755.
* Acetoacetyl-CoA <=> Acetyl-CoA. 2 Acetyl-CoA <=> CoA + Acetoacetyl-CoA (R00238, EC 2.3.1.9). Catalysed by acetyl-CoA C-acetyltransferase: GAU_1289, GAU_3244.
* (2S)-Ethylmalonyl-CoA <=> (2R)-Ethylmalonyl-CoA (R09979, EC 5.1.99.1). Catalysed by methylmalonyl-CoA/ethylmalonyl-CoA epimerase: GAU_1249.
* Glyoxylate + L-Glutamate => 2-Oxoglutarate + Glycine. Glycine + 2-Oxoglutarate <=> Glyoxylate + L-Glutamate (R00372, EC 2.6.1.44). Catalysed by alanine-glyoxylate transaminase / serine-glyoxylate transaminase / serine-pyruvate transaminase: sgaA.
* Glyoxylate => Glycine. L-Alanine + Glyoxylate <=> Pyruvate + Glycine (R00369, EC 2.6.1.44). Catalysed by alanine-glyoxylate transaminase / serine-glyoxylate transaminase / serine-pyruvate transaminase: sgaA.
* D-Glucono-1,5-lactone 6-phosphate => 6-Phospho-D-gluconate. D-Glucono-1,5-lactone 6-phosphate + H2O <=> 6-Phospho-D-gluconate (R02035, EC 3.1.1.31). Catalysed by 6-phosphogluconolactonase: GAU_0962.
* Acetate => Acetyl-CoA. ATP + Acetate + CoA <=> AMP + Diphosphate + Acetyl-CoA (R00235, EC 6.2.1.1). Catalysed by acetyl-CoA synthetase: acs (GAU_2600).
* Formate + Tetrahydrofolate => 10-Formyltetrahydrofolate. Tetrahydrofolate + Formate + ATP <=> ADP + Orthophosphate + 10-Formyltetrahydrofolate (R00943, EC 6.3.4.3). Catalysed by formate--tetrahydrofolate ligase: fhs (GAU_3742).
* 10-Formyltetrahydrofolate => 5,10-Methenyltetrahydrofolate. 5,10-Methenyltetrahydrofolate + H2O <=> 10-Formyltetrahydrofolate + H+ (R01655, EC 3.5.4.9). Catalysed by methylenetetrahydrofolate dehydrogenase (NADP+) / methenyltetrahydrofolate cyclohydrolase: folD (GAU_1870).
* 5,10-Methenyltetrahydrofolate => 5,10-Methylenetetrahydrofolate. 5,10-Methylenetetrahydrofolate + NADP+ <=> 5,10-Methenyltetrahydrofolate + NADPH (R01220, EC 1.5.1.5). Catalysed by methylenetetrahydrofolate dehydrogenase (NADP+) / methenyltetrahydrofolate cyclohydrolase: folD.
* 3-Oxopropanoate => Acetyl-CoA. 3-Oxopropanoate + CoA + NAD+ <=> Acetyl-CoA + CO2 + NADH + H+ (R00705, EC 1.2.1.18, 1.2.1.27). Catalysed by malonate-semialdehyde dehydrogenase (acetylating) / methylmalonate-semialdehyde dehydrogenase: mmsA (GAU_3553).
* 3-Oxopropanoate => Acetyl-CoA. 3-Oxopropanoate + CoA + NADP+ <=> Acetyl-CoA + CO2 + NADPH + H+ (R00706, EC 1.2.1.18). Catalysed by malonate-semialdehyde dehydrogenase (acetylating) / methylmalonate-semialdehyde dehydrogenase: mmsA.
* Oxaloacetate => Phosphoenolpyruvate. ATP + Oxaloacetate <=> ADP + Phosphoenolpyruvate + CO2 (R00341, EC 4.1.1.49). Catalysed by phosphoenolpyruvate carboxykinase (ATP): pckA (GAU_2166).
* (S)-Malate <=> Pyruvate + CO2. (S)-Malate + NADP+ <=> Pyruvate + CO2 + NADPH + H+ (R00216, EC 1.1.1.40). Catalysed by malate dehydrogenase (oxaloacetate-decarboxylating)(NADP+): GAU_2389.
* D-Ribose 5-phosphate <=> 5-Phospho-alpha-D-ribose 1-diphosphate. ATP + D-Ribose 5-phosphate <=> AMP + 5-Phospho-alpha-D-ribose 1-diphosphate (R01049, EC 2.7.6.1). Catalysed by ribose-phosphate pyrophosphokinase: prs (GAU_1219).
* 2-Oxoglutarate <=> L-Glutamate. L-Glutamate + NADP+ + H2O <=> 2-Oxoglutarate + Ammonia + NADPH + H+ (R00248, EC 1.4.1.3). Catalysed by glutamate dehydrogenase (NAD(P)+): gdhA (GAU_1594).
* (Z)-But-2-ene-1,2,3-tricarboxylate <=> (2S,3R)-3-Hydroxybutane-1,2,3-tricarboxylate. (2S,3R)-3-Hydroxybutane-1,2,3-tricarboxylate <=> (Z)-But-2-ene-1,2,3-tricarboxylate + H2O (R04425, EC 4.2.1.99). Catalysed by aconitate hydratase A / 2-methylisocitrate dehydratase: citB.
* Pyruvate => Acetyl-CoA. Pyruvate + CoA + NAD+ <=> Acetyl-CoA + CO2 + NADH + H+ (R00209, EC 1.2.1.104). Catalysed by pyruvate dehydrogenase E1 component subunit alpha: pdhA (GAU_0750); pyruvate dehydrogenase E1 component subunit beta: pdhB (GAU_0749); dihydrolipoyl dehydrogenase: lpd, GAU_0745; pyruvate dehydrogenase E2 component (dihydrolipoyllysine-residue acetyltransferase): pdhC (GAU_0748), GAU_1993.
* (S)-3-Hydroxybutanoyl-CoA <=> Acetoacetyl-CoA. (S)-3-Hydroxybutanoyl-CoA + NADP+ <=> Acetoacetyl-CoA + NADPH + H+ (R01976, EC 1.1.1.157). Catalysed by 3-hydroxybutyryl-CoA dehydrogenase: paaH (GAU_1058), GAU_1291.
* 2-Oxoglutarate => Succinyl-CoA. 2-Oxoglutarate + CoA + NAD+ <=> Succinyl-CoA + CO2 + NADH + H+ (R08549, EC 1.2.1.105). Catalysed by 2-oxoglutarate dehydrogenase E1 component: sucA; dihydrolipoyl dehydrogenase: lpd, GAU_0745; 2-oxoglutarate dehydrogenase E2 component (dihydrolipoamide succinyltransferase): sucB.
* alpha-D-Glucose 6-phosphate <=> beta-D-Fructose 6-phosphate (R02740, EC 5.3.1.9). Catalysed by glucose-6-phosphate isomerase: pgi.
* L-Serine => Ammonia + Pyruvate. L-Serine <=> Pyruvate + Ammonia (R00220, EC 4.3.1.17, 4.3.1.19). Catalysed by L-serine dehydratase: sdaB (GAU_0829), sdaA (GAU_0830); threonine dehydratase: GAU_0173, GAU_1242, GAU_2506, GAU_2693.
* Formate => CO2. Formate + NAD+ <=> H+ + CO2 + NADH (R00519, EC 1.17.1.9). Catalysed by formate dehydrogenase major subunit: fdsA (GAU_2385); formate dehydrogenase iron-sulfur subunit: fdsB (GAU_2384); formate dehydrogenase subunit delta: fdsD (GAU_2387); formate dehydrogenase subunit gamma: fdsG (GAU_2383).

[Modules complete in this genome]
* Cysteine biosynthesis, serine => cysteine (M00021)
* Citrate cycle, first carbon oxidation, oxaloacetate => 2-oxoglutarate (M00010)
* Citrate cycle, second carbon oxidation, 2-oxoglutarate => oxaloacetate (M00011)
* Glycolysis, core module involving three-carbon compounds (M00002)
* PRPP biosynthesis, ribose-5P => PRPP (M00005)
* Glycolysis (Embden-Meyerhof pathway), glucose => pyruvate (M00001)
* Pentose phosphate pathway, non-oxidative phase, fructose-6P => ribose-5P (M00007)
* Citrate cycle (TCA cycle, Krebs cycle) (M00009)
* Glycine cleavage system (M00621)
* Phosphate acetyltransferase-acetate kinase pathway, acetyl-CoA => acetate (M00579)
* CAM (Crassulacean acid metabolism), dark (M00168)
* Pyruvate oxidation, pyruvate => acetyl-CoA (M00307)
